blankName (saracardoso/Metabolic_Models): Estrogen metabolism
Organism: Homo sapiens
62 reactions and 71 genes.

1. MAR02029, EC 1.14.14.1
   2 H+ + O2 + testosterone -> 19-hydroxytestosterone + H2O  (cytosol)
   Genes: CYP3A43 or CYP2D6 or CYP3A5 or CYP2C18 or CYP2E1 or CYP2J2 or CYP19A1 or CYP1B1 or CYP2C9 or CYP2C8 or CYP1A1 or CYP1A2 or CYP4B1 or CYP2U1 or CYP3A4 or CYP3A7 or CYP2C19 or CYP2S1 or CYP4F11 or CYP4Z1 or CYP4F12 or CYP4X1 or CYP4F8 or CYP2B6 or CYP2F1 or CYP2A13 or CYP2A7 or CYP2A6 or CYP3A7-CYP3A51P Closed in the default model.

2. MAR02030, EC 1.14.14.1
   19-hydroxytestosterone + 2 H+ + O2 -> 19-oxo-testosterone + 2 H2O  (cytosol)
   Genes: CYP3A43 or CYP2D6 or CYP3A5 or CYP2C18 or CYP2E1 or CYP2J2 or CYP19A1 or CYP1B1 or CYP2C9 or CYP2C8 or CYP1A1 or CYP1A2 or CYP4B1 or CYP2U1 or CYP3A4 or CYP3A7 or CYP2C19 or CYP2S1 or CYP4F11 or CYP4Z1 or CYP4F12 or CYP4X1 or CYP4F8 or CYP2B6 or CYP2F1 or CYP2A13 or CYP2A7 or CYP2A6 or CYP3A7-CYP3A51P Closed in the default model.

3. MAR02031, EC 1.14.14.1
   19-oxo-testosterone + NADPH + O2 -> estradiol-17beta + formate + H2O + NADP+  (cytosol)
   Genes: CYP3A43 or CYP2D6 or CYP3A5 or CYP2C18 or CYP2E1 or CYP2J2 or CYP19A1 or CYP1B1 or CYP2C9 or CYP2C8 or CYP1A1 or CYP1A2 or CYP4B1 or CYP2U1 or CYP3A4 or CYP3A7 or CYP2C19 or CYP2S1 or CYP4F11 or CYP4Z1 or CYP4F12 or CYP4X1 or CYP4F8 or CYP2B6 or CYP2F1 or CYP2A13 or CYP2A7 or CYP2A6 or CYP3A7-CYP3A51P Closed in the default model.

4. MAR02042, EC 1.14.14.1
   estradiol-17beta + H+ + NADPH + O2 -> 2-hydroxyestradiol-17beta + H2O + NADP+  (cytosol)
   Genes: CYP3A43 or CYP2D6 or CYP3A5 or CYP2C18 or CYP2E1 or CYP2J2 or CYP19A1 or CYP1B1 or CYP2C9 or CYP2C8 or CYP1A1 or CYP1A2 or CYP4B1 or CYP2U1 or CYP3A4 or CYP3A7 or CYP2C19 or CYP2S1 or CYP4F11 or CYP4Z1 or CYP4F12 or CYP4X1 or CYP4F8 or CYP2B6 or CYP2F1 or CYP2A13 or CYP2A7 or CYP2A6
   Evidence: PMID 9380738

5. MAR02045, EC 2.1.1.6
   2-hydroxyestradiol-17beta + SAM <-> 2-methoxyestradiol-17beta + H+ + SAH  (cytosol)
   Genes: COMT or LRRC51 or TOMT
   Evidence: PMID 11559542

6. MAR02046, EC 1.14.13.67
   estradiol-17beta + H+ + NADPH + O2 -> 4-hydroxy-17beta-estradiol + H2O + NADP+  (cytosol)
   Genes: CYP3A4
   Evidence: PMID 1449532, 9380738, 9380738, 1449532, 1449532, 9380738, 9380738, 1449532 Closed in the default model.

7. MAR02048, EC 2.1.1.6
   4-hydroxy-17beta-estradiol + SAM -> 4-methoxy-17beta-estradiol + H+ + SAH  (cytosol)
   Genes: COMT or LRRC51 or TOMT
   Evidence: PMID 9380738, 11559542, 11559542, 11559542, 11559542, 9380738, 9380738, 9380738 Closed in the default model.

8. MAR02032, EC 1.14.14.1
   4-androstene-3,17-dione + 2 H+ + O2 -> 19-hydroxyandrostenedione + H2O  (cytosol)
   Genes: CYP3A43 or CYP2D6 or CYP3A5 or CYP2C18 or CYP2E1 or CYP2J2 or CYP19A1 or CYP1B1 or CYP2C9 or CYP2C8 or CYP1A1 or CYP1A2 or CYP4B1 or CYP2U1 or CYP3A4 or CYP3A7 or CYP2C19 or CYP2S1 or CYP4F11 or CYP4Z1 or CYP4F12 or CYP4X1 or CYP4F8 or CYP2B6 or CYP2F1 or CYP2A13 or CYP2A7 or CYP2A6 or CYP3A7-CYP3A51P Closed in the default model.

9. MAR02033, EC 1.14.14.1
   19-hydroxyandrostenedione + 2 H+ + O2 -> 19-oxoandrostenedione + 2 H2O  (cytosol)
   Genes: CYP3A43 or CYP2D6 or CYP3A5 or CYP2C18 or CYP2E1 or CYP2J2 or CYP19A1 or CYP1B1 or CYP2C9 or CYP2C8 or CYP1A1 or CYP1A2 or CYP4B1 or CYP2U1 or CYP3A4 or CYP3A7 or CYP2C19 or CYP2S1 or CYP4F11 or CYP4Z1 or CYP4F12 or CYP4X1 or CYP4F8 or CYP2B6 or CYP2F1 or CYP2A13 or CYP2A7 or CYP2A6 or CYP3A7-CYP3A51P Closed in the default model.

10. MAR02034, EC 1.14.14.1
   19-oxoandrostenedione + NADPH + O2 -> estrone + formate + H2O + NADP+  (cytosol)
   Genes: CYP3A43 or CYP2D6 or CYP3A5 or CYP2C18 or CYP2E1 or CYP2J2 or CYP19A1 or CYP1B1 or CYP2C9 or CYP2C8 or CYP1A1 or CYP1A2 or CYP4B1 or CYP2U1 or CYP3A4 or CYP3A7 or CYP2C19 or CYP2S1 or CYP4F11 or CYP4Z1 or CYP4F12 or CYP4X1 or CYP4F8 or CYP2B6 or CYP2F1 or CYP2A13 or CYP2A7 or CYP2A6 or CYP3A7-CYP3A51P Closed in the default model.

11. MAR02036, EC 1.1.1.62
   estrone + H+ + NADPH -> estradiol-17beta + NADP+  (cytosol)
   Genes: HSD17B6 or HSD17B2 or HSD17B1 or HSD17B7 or HSD17B12 or HSD17B11 or HSD17B8
   Evidence: PMID 19027824 Closed in the default model.

12. MAR02037, EC 2.8.2.4
   estrone + PAPS -> estrone 3-sulfate + H+ + PAP  (cytosol)
   Genes: SULT1E1 or SULT1A1 or SULT1A3

13. MAR02038, EC 3.1.6.1, 3.1.6.2
   estrone 3-sulfate + H2O -> estrone + H+ + sulfate  (cytosol)
   Genes: ARSD or STS or ARSL Closed in the default model.

14. MAR02049, EC 1.14.13.67
   estrone + H+ + NADPH + O2 -> 4-hydroxyestrone + H2O + NADP+  (cytosol)
   Genes: CYP3A4
   Evidence: PMID 9380738, 1449532, 9380738, 9380738, 9380738, 1449532, 1449532, 1449532 Closed in the default model.

15. MAR02052, EC 2.1.1.6
   4-hydroxyestrone + SAM -> 4-methoxyestrone + H+ + SAH  (cytosol)
   Genes: COMT or LRRC51 or TOMT
   Evidence: PMID 9380738, 11559542, 11559542, 11559542, 9380738, 11559542, 9380738, 9380738 Closed in the default model.

16. MAR02076, EC 1.11.1.7, 1.11.1.8, 1.11.2.2
   4-hydroxyestrone + H+ + H2O2 -> estrone-3,4-semiquinone + 2 H2O  (cytosol)
   Genes: MPO or TPO or PRDX6 or EPX or LPO Closed in the default model.

17. MAR02079
   estrone-3,4-semiquinone + O2 -> estrone-3,4-quinone + H+ + O2-  (cytosol)
   Evidence: PMID 9380738, 9380738, 9380738 Closed in the default model.

18. MAR02053, EC 1.14.14.1
   estrone + H+ + NADPH + O2 -> 16alpha-hydroxyestrone + H2O + NADP+  (cytosol)
   Genes: CYP3A43 or CYP2D6 or CYP3A5 or CYP2C18 or CYP2E1 or CYP2J2 or CYP19A1 or CYP1B1 or CYP2C9 or CYP2C8 or CYP1A1 or CYP1A2 or CYP4B1 or CYP2U1 or CYP3A4 or CYP3A7 or CYP2C19 or CYP2S1 or CYP4F11 or CYP4Z1 or CYP4F12 or CYP4X1 or CYP4F8 or CYP2B6 or CYP2F1 or CYP2A13 or CYP2A7 or CYP2A6
   Evidence: PMID 12038704, 10337002

19. MAR02055, EC 1.14.13.67
   estrone + H+ + NADPH + O2 -> 2-hydroxyestrone + H2O + NADP+  (cytosol)
   Genes: CYP3A4
   Evidence: PMID 9380738, 1449532, 9380738, 1449532, 9380738, 1449532, 9380738, 1449532

20. MAR02058, EC 2.1.1.6
   2-hydroxyestrone + SAM -> 2-methoxyestrone + H+ + SAH  (cytosol)
   Genes: COMT or LRRC51 or TOMT
   Evidence: PMID 11559542, 9380738, 11559542, 9380738, 9380738, 11559542, 11559542, 9380738 Closed in the default model.

21. MAR02061, EC 1.11.1.7, 1.11.1.8, 1.11.2.2
   2-hydroxyestrone + H+ + H2O2 -> estrone-2,3-semiquinone + 2 H2O  (cytosol)
   Genes: MPO or TPO or PRDX6 or EPX or LPO Closed in the default model.

22. MAR02064
   estrone-2,3-semiquinone + O2 -> estrone-2,3-quinone + H+ + O2-  (cytosol)
   Evidence: PMID 9380738, 9380738, 9380738 Closed in the default model.

23. MAR02043, EC 1.14.14.1
   estradiol-17beta + H+ + NADPH + O2 -> 2-hydroxyestradiol-17beta + H2O + NADP+  (endoplasmic reticulum)
   Genes: CYP3A43 or CYP2D6 or CYP3A5 or CYP2C18 or CYP2E1 or CYP2J2 or CYP19A1 or CYP1B1 or CYP2C9 or CYP2C8 or CYP1A1 or CYP1A2 or CYP4B1 or CYP2U1 or CYP3A4 or CYP3A7 or CYP2C19 or CYP2S1 or CYP4F11 or CYP4Z1 or CYP4F12 or CYP4X1 or CYP4F8 or CYP2B6 or CYP2F1 or CYP2A13 or CYP2A7 or CYP2A6
   Evidence: PMID 9380738 Closed in the default model.

24. MAR02044, EC 2.1.1.6
   2-hydroxy-3-methoxy-17beta-estradiol + H+ + SAH -> 2-hydroxyestradiol-17beta + SAM  (cytosol)
   Genes: COMT or LRRC51 or TOMT
   Evidence: PMID 9380738, 11559542, 9380738, 11559542, 11559542, 9380738, 9380738, 11559542 Closed in the default model.

25. MAR02047, EC 1.14.13.67
   estradiol-17beta + H+ + NADPH + O2 -> 4-hydroxy-17beta-estradiol + H2O + NADP+  (endoplasmic reticulum)
   Genes: CYP3A4
   Evidence: PMID 1449532, 9380738, 9380738, 1449532, 1449532, 9380738, 9380738, 1449532 Closed in the default model.

26. MAR02051, EC 1.14.13.67
   estrone + H+ + NADPH + O2 -> 4-hydroxyestrone + H2O + NADP+  (endoplasmic reticulum)
   Genes: CYP3A4
   Evidence: PMID 9380738, 1449532, 9380738, 9380738, 9380738, 1449532, 1449532, 1449532 Closed in the default model.

27. MAR02078, EC 1.11.1.7, 1.11.1.8, 1.11.2.2
   4-hydroxyestrone + H+ + H2O2 -> estrone-3,4-semiquinone + 2 H2O  (endoplasmic reticulum)
   Genes: MPO or TPO or PRDX6 or EPX or LPO Closed in the default model.

28. MAR02054, EC 1.14.14.1
   estrone + H+ + NADPH + O2 -> 16alpha-hydroxyestrone + H2O + NADP+  (endoplasmic reticulum)
   Genes: CYP3A43 or CYP2D6 or CYP3A5 or CYP2C18 or CYP2E1 or CYP2J2 or CYP19A1 or CYP1B1 or CYP2C9 or CYP2C8 or CYP1A1 or CYP1A2 or CYP4B1 or CYP2U1 or CYP3A4 or CYP3A7 or CYP2C19 or CYP2S1 or CYP4F11 or CYP4Z1 or CYP4F12 or CYP4X1 or CYP4F8 or CYP2B6 or CYP2F1 or CYP2A13 or CYP2A7 or CYP2A6
   Evidence: PMID 12038704, 10337002 Closed in the default model.

29. MAR02057, EC 1.14.13.67
   estrone + H+ + NADPH + O2 -> 2-hydroxyestrone + H2O + NADP+  (endoplasmic reticulum)
   Genes: CYP3A4
   Evidence: PMID 9380738, 1449532, 9380738, 1449532, 9380738, 1449532, 9380738, 1449532 Closed in the default model.

30. MAR02059, EC 2.1.1.6
   2-hydroxyestrone + SAM -> 2-methoxyestrone + H+ + SAH  (endoplasmic reticulum)
   Genes: COMT or LRRC51 or TOMT
   Evidence: PMID 11559542, 9380738, 11559542, 9380738, 9380738, 11559542, 11559542, 9380738 Closed in the default model.

31. MAR02063, EC 1.11.1.7, 1.11.1.8, 1.11.2.2
   2-hydroxyestrone + H+ + H2O2 -> estrone-2,3-semiquinone + 2 H2O  (endoplasmic reticulum)
   Genes: MPO or TPO or PRDX6 or EPX or LPO Closed in the default model.

32. MAR02060, EC 2.1.1.6
   2-hydroxy-3-methoxyestrone + H+ + SAH -> 2-hydroxyestrone + SAM  (cytosol)
   Genes: COMT or LRRC51 or TOMT
   Evidence: PMID 9380738, 9380738, 11559542, 11559542, 9380738, 9380738, 11559542, 11559542 Closed in the default model.

33. MAR02068, EC 2.5.1.18
   2-hydroxyestrone-1-S-glutathione -> estrone-2,3-quinone + GSH  (cytosol)
   Genes: MGST1 or GSTO2 or GSTP1 or MGST2 or GSTT2 or GSTZ1 or GSTT2B or GSTM1 or GSTM5 or GSTM3 or MGST3 or GSTO1 or HPGDS or GSTM4 or GSTA4 or GSTA3 or GSTA5 or GSTK1 or GSTM2 or GSTA1 or GSTA2
   Evidence: PMID 9380738, 12119004, 12119004, 12119004, 12119004, 9380738, 9380738, 9380738 Closed in the default model.

34. MAR02095, EC 2.5.1.18
   17beta-estradiol-3,4-quinone + GSH -> 4-hydroxy-17beta-estradiol-2-S-glutathione  (cytosol)
   Genes: MGST1 or GSTO2 or GSTP1 or MGST2 or GSTT2 or GSTZ1 or GSTT2B or GSTM1 or GSTM5 or GSTM3 or MGST3 or GSTO1 or HPGDS or GSTM4 or GSTA4 or GSTA3 or GSTA5 or GSTK1 or GSTM2 or GSTA1 or GSTA2
   Evidence: PMID 12119004, 9380738, 9380738, 12119004, 9380738, 12119004, 9380738, 12119004 Closed in the default model.

35. MAR02106, EC 2.5.1.18
   17beta-estradiol-2,3-quinone + GSH -> 2-hydroxy-17beta-estradiol-4-S-glutathione  (cytosol)
   Genes: MGST1 or GSTO2 or GSTP1 or MGST2 or GSTT2 or GSTZ1 or GSTT2B or GSTM1 or GSTM5 or GSTM3 or MGST3 or GSTO1 or HPGDS or GSTM4 or GSTA4 or GSTA3 or GSTA5 or GSTK1 or GSTM2 or GSTA1 or GSTA2
   Evidence: PMID 9705753 Closed in the default model.

36. MAR02110, EC 2.5.1.18
   17beta-estradiol-2,3-quinone + GSH -> 2-hydroxy-17beta-estradiol-1-S-glutathione  (cytosol)
   Genes: MGST1 or GSTO2 or GSTP1 or MGST2 or GSTT2 or GSTZ1 or GSTT2B or GSTM1 or GSTM5 or GSTM3 or MGST3 or GSTO1 or HPGDS or GSTM4 or GSTA4 or GSTA3 or GSTA5 or GSTK1 or GSTM2 or GSTA1 or GSTA2
   Evidence: PMID 9380738 Closed in the default model.

37. MAR02069, EC 2.5.1.18
   2-hydroxyestrone-1-S-glutathione -> estrone-2,3-quinone + GSH  (mitochondria)
   Genes: MGST1 or GSTO2 or GSTP1 or MGST2 or GSTT2 or GSTZ1 or GSTT2B or GSTM1 or GSTM5 or GSTM3 or MGST3 or GSTO1 or HPGDS or GSTM4 or GSTA4 or GSTA3 or GSTA5 or GSTK1 or GSTM2 or GSTA1 or GSTA2
   Evidence: PMID 9380738, 12119004, 12119004, 12119004, 12119004, 9380738, 9380738, 9380738 Closed in the default model.

38. MAR02096, EC 2.5.1.18
   17beta-estradiol-3,4-quinone + GSH -> 4-hydroxy-17beta-estradiol-2-S-glutathione  (mitochondria)
   Genes: MGST1 or GSTO2 or GSTP1 or MGST2 or GSTT2 or GSTZ1 or GSTT2B or GSTM1 or GSTM5 or GSTM3 or MGST3 or GSTO1 or HPGDS or GSTM4 or GSTA4 or GSTA3 or GSTA5 or GSTK1 or GSTM2 or GSTA1 or GSTA2
   Evidence: PMID 12119004, 9380738, 9380738, 12119004, 9380738, 12119004, 9380738, 12119004 Closed in the default model.

39. MAR02107, EC 2.5.1.18
   17beta-estradiol-2,3-quinone + GSH -> 2-hydroxy-17beta-estradiol-4-S-glutathione  (mitochondria)
   Genes: MGST1 or GSTO2 or GSTP1 or MGST2 or GSTT2 or GSTZ1 or GSTT2B or GSTM1 or GSTM5 or GSTM3 or MGST3 or GSTO1 or HPGDS or GSTM4 or GSTA4 or GSTA3 or GSTA5 or GSTK1 or GSTM2 or GSTA1 or GSTA2
   Evidence: PMID 9705753 Closed in the default model.

40. MAR02111, EC 2.5.1.18
   17beta-estradiol-2,3-quinone + GSH -> 2-hydroxy-17beta-estradiol-1-S-glutathione  (mitochondria)
   Genes: MGST1 or GSTO2 or GSTP1 or MGST2 or GSTT2 or GSTZ1 or GSTT2B or GSTM1 or GSTM5 or GSTM3 or MGST3 or GSTO1 or HPGDS or GSTM4 or GSTA4 or GSTA3 or GSTA5 or GSTK1 or GSTM2 or GSTA1 or GSTA2
   Evidence: PMID 9380738 Closed in the default model.

41. MAR02070, EC 2.5.1.18
   2-hydroxyestrone-1-S-glutathione -> estrone-2,3-quinone + GSH  (endoplasmic reticulum)
   Genes: MGST1 or GSTO2 or GSTP1 or MGST2 or GSTT2 or GSTZ1 or GSTT2B or GSTM1 or GSTM5 or GSTM3 or MGST3 or GSTO1 or HPGDS or GSTM4 or GSTA4 or GSTA3 or GSTA5 or GSTK1 or GSTM2 or GSTA1 or GSTA2
   Evidence: PMID 9380738, 12119004, 12119004, 12119004, 12119004, 9380738, 9380738, 9380738 Closed in the default model.

42. MAR02097, EC 2.5.1.18
   17beta-estradiol-3,4-quinone + GSH -> 4-hydroxy-17beta-estradiol-2-S-glutathione  (endoplasmic reticulum)
   Genes: MGST1 or GSTO2 or GSTP1 or MGST2 or GSTT2 or GSTZ1 or GSTT2B or GSTM1 or GSTM5 or GSTM3 or MGST3 or GSTO1 or HPGDS or GSTM4 or GSTA4 or GSTA3 or GSTA5 or GSTK1 or GSTM2 or GSTA1 or GSTA2
   Evidence: PMID 12119004, 9380738, 9380738, 12119004, 9380738, 12119004, 9380738, 12119004 Closed in the default model.

43. MAR02108, EC 2.5.1.18
   17beta-estradiol-2,3-quinone + GSH -> 2-hydroxy-17beta-estradiol-4-S-glutathione  (endoplasmic reticulum)
   Genes: MGST1 or GSTO2 or GSTP1 or MGST2 or GSTT2 or GSTZ1 or GSTT2B or GSTM1 or GSTM5 or GSTM3 or MGST3 or GSTO1 or HPGDS or GSTM4 or GSTA4 or GSTA3 or GSTA5 or GSTK1 or GSTM2 or GSTA1 or GSTA2
   Evidence: PMID 9705753 Closed in the default model.

44. MAR02112, EC 2.5.1.18
   17beta-estradiol-2,3-quinone + GSH -> 2-hydroxy-17beta-estradiol-1-S-glutathione  (endoplasmic reticulum)
   Genes: MGST1 or GSTO2 or GSTP1 or MGST2 or GSTT2 or GSTZ1 or GSTT2B or GSTM1 or GSTM5 or GSTM3 or MGST3 or GSTO1 or HPGDS or GSTM4 or GSTA4 or GSTA3 or GSTA5 or GSTK1 or GSTM2 or GSTA1 or GSTA2
   Evidence: PMID 9380738 Closed in the default model.

45. MAR02071, EC 2.5.1.18
   2-hydroxyestrone-1-S-glutathione -> estrone-2,3-quinone + GSH  (peroxisome)
   Genes: MGST1 or GSTO2 or GSTP1 or MGST2 or GSTT2 or GSTZ1 or GSTT2B or GSTM1 or GSTM5 or GSTM3 or MGST3 or GSTO1 or HPGDS or GSTM4 or GSTA4 or GSTA3 or GSTA5 or GSTK1 or GSTM2 or GSTA1 or GSTA2
   Evidence: PMID 9380738, 12119004, 12119004, 12119004, 12119004, 9380738, 9380738, 9380738 Closed in the default model.

46. MAR02098, EC 2.5.1.18
   17beta-estradiol-3,4-quinone + GSH -> 4-hydroxy-17beta-estradiol-2-S-glutathione  (peroxisome)
   Genes: MGST1 or GSTO2 or GSTP1 or MGST2 or GSTT2 or GSTZ1 or GSTT2B or GSTM1 or GSTM5 or GSTM3 or MGST3 or GSTO1 or HPGDS or GSTM4 or GSTA4 or GSTA3 or GSTA5 or GSTK1 or GSTM2 or GSTA1 or GSTA2
   Evidence: PMID 12119004, 9380738, 9380738, 12119004, 9380738, 12119004, 9380738, 12119004 Closed in the default model.

47. MAR02109, EC 2.5.1.18
   17beta-estradiol-2,3-quinone + GSH -> 2-hydroxy-17beta-estradiol-4-S-glutathione  (peroxisome)
   Genes: MGST1 or GSTO2 or GSTP1 or MGST2 or GSTT2 or GSTZ1 or GSTT2B or GSTM1 or GSTM5 or GSTM3 or MGST3 or GSTO1 or HPGDS or GSTM4 or GSTA4 or GSTA3 or GSTA5 or GSTK1 or GSTM2 or GSTA1 or GSTA2
   Evidence: PMID 9705753 Closed in the default model.

48. MAR02113, EC 2.5.1.18
   17beta-estradiol-2,3-quinone + GSH -> 2-hydroxy-17beta-estradiol-1-S-glutathione  (peroxisome)
   Genes: MGST1 or GSTO2 or GSTP1 or MGST2 or GSTT2 or GSTZ1 or GSTT2B or GSTM1 or GSTM5 or GSTM3 or MGST3 or GSTO1 or HPGDS or GSTM4 or GSTA4 or GSTA3 or GSTA5 or GSTK1 or GSTM2 or GSTA1 or GSTA2
   Evidence: PMID 9380738 Closed in the default model.

49. MAR02072, EC 2.5.1.18
   2-hydroxyestrone-4-S-glutathione -> estrone-2,3-quinone + GSH  (cytosol)
   Genes: MGST1 or GSTO2 or GSTP1 or MGST2 or GSTT2 or GSTZ1 or GSTT2B or GSTM1 or GSTM5 or GSTM3 or MGST3 or GSTO1 or HPGDS or GSTM4 or GSTA4 or GSTA3 or GSTA5 or GSTK1 or GSTM2 or GSTA1 or GSTA2
   Evidence: PMID 9380738 Closed in the default model.

50. MAR02073, EC 2.5.1.18
   2-hydroxyestrone-4-S-glutathione -> estrone-2,3-quinone + GSH  (mitochondria)
   Genes: MGST1 or GSTO2 or GSTP1 or MGST2 or GSTT2 or GSTZ1 or GSTT2B or GSTM1 or GSTM5 or GSTM3 or MGST3 or GSTO1 or HPGDS or GSTM4 or GSTA4 or GSTA3 or GSTA5 or GSTK1 or GSTM2 or GSTA1 or GSTA2
   Evidence: PMID 9380738 Closed in the default model.

51. MAR02074, EC 2.5.1.18
   2-hydroxyestrone-4-S-glutathione -> estrone-2,3-quinone + GSH  (endoplasmic reticulum)
   Genes: MGST1 or GSTO2 or GSTP1 or MGST2 or GSTT2 or GSTZ1 or GSTT2B or GSTM1 or GSTM5 or GSTM3 or MGST3 or GSTO1 or HPGDS or GSTM4 or GSTA4 or GSTA3 or GSTA5 or GSTK1 or GSTM2 or GSTA1 or GSTA2
   Evidence: PMID 9380738 Closed in the default model.

52. MAR02075, EC 2.5.1.18
   2-hydroxyestrone-4-S-glutathione -> estrone-2,3-quinone + GSH  (peroxisome)
   Genes: MGST1 or GSTO2 or GSTP1 or MGST2 or GSTT2 or GSTZ1 or GSTT2B or GSTM1 or GSTM5 or GSTM3 or MGST3 or GSTO1 or HPGDS or GSTM4 or GSTA4 or GSTA3 or GSTA5 or GSTK1 or GSTM2 or GSTA1 or GSTA2
   Evidence: PMID 9380738 Closed in the default model.

53. MAR02083, EC 2.5.1.18
   4-hydroxyestrone-2-S-glutathione -> estrone-3,4-quinone + GSH  (cytosol)
   Genes: MGST1 or GSTO2 or GSTP1 or MGST2 or GSTT2 or GSTZ1 or GSTT2B or GSTM1 or GSTM5 or GSTM3 or MGST3 or GSTO1 or HPGDS or GSTM4 or GSTA4 or GSTA3 or GSTA5 or GSTK1 or GSTM2 or GSTA1 or GSTA2
   Evidence: PMID 9380738, 12119004, 12119004, 12119004, 9380738, 12119004, 9380738, 9380738 Closed in the default model.

54. MAR02084, EC 2.5.1.18
   4-hydroxyestrone-2-S-glutathione -> estrone-3,4-quinone + GSH  (mitochondria)
   Genes: MGST1 or GSTO2 or GSTP1 or MGST2 or GSTT2 or GSTZ1 or GSTT2B or GSTM1 or GSTM5 or GSTM3 or MGST3 or GSTO1 or HPGDS or GSTM4 or GSTA4 or GSTA3 or GSTA5 or GSTK1 or GSTM2 or GSTA1 or GSTA2
   Evidence: PMID 9380738, 12119004, 12119004, 12119004, 9380738, 12119004, 9380738, 9380738 Closed in the default model.

55. MAR02085, EC 2.5.1.18
   4-hydroxyestrone-2-S-glutathione -> estrone-3,4-quinone + GSH  (endoplasmic reticulum)
   Genes: MGST1 or GSTO2 or GSTP1 or MGST2 or GSTT2 or GSTZ1 or GSTT2B or GSTM1 or GSTM5 or GSTM3 or MGST3 or GSTO1 or HPGDS or GSTM4 or GSTA4 or GSTA3 or GSTA5 or GSTK1 or GSTM2 or GSTA1 or GSTA2
   Evidence: PMID 9380738, 12119004, 12119004, 12119004, 9380738, 12119004, 9380738, 9380738 Closed in the default model.

56. MAR02086, EC 2.5.1.18
   4-hydroxyestrone-2-S-glutathione -> estrone-3,4-quinone + GSH  (peroxisome)
   Genes: MGST1 or GSTO2 or GSTP1 or MGST2 or GSTT2 or GSTZ1 or GSTT2B or GSTM1 or GSTM5 or GSTM3 or MGST3 or GSTO1 or HPGDS or GSTM4 or GSTA4 or GSTA3 or GSTA5 or GSTK1 or GSTM2 or GSTA1 or GSTA2
   Evidence: PMID 9380738, 12119004, 12119004, 12119004, 9380738, 12119004, 9380738, 9380738 Closed in the default model.

57. MAR02088, EC 1.11.1.7, 1.11.1.8, 1.11.2.2
   17beta-estradiol-3,4-semiquinone + 2 H2O -> 4-hydroxy-17beta-estradiol + H2O2  (cytosol)
   Genes: MPO or TPO or PRDX6 or EPX or LPO Closed in the default model.

58. MAR02089, EC 1.11.1.7, 1.11.1.8, 1.11.2.2
   17beta-estradiol-3,4-semiquinone + 2 H2O -> 4-hydroxy-17beta-estradiol + H2O2  (lysosome)
   Genes: MPO or TPO or PRDX6 or EPX or LPO Closed in the default model.

59. MAR02091
   17beta-estradiol-3,4-semiquinone + O2 -> 17beta-estradiol-3,4-quinone + O2-  (cytosol)
   Evidence: PMID 9380738, 9380738, 9380738 Closed in the default model.

60. MAR02099, EC 1.11.1.7, 1.11.1.8, 1.11.2.2
   17beta-estradiol-2,3-semiquinone + 2 H2O -> 2-hydroxyestradiol-17beta + H+ + H2O2  (cytosol)
   Genes: MPO or TPO or PRDX6 or EPX or LPO Closed in the default model.

61. MAR02100, EC 1.11.1.7, 1.11.1.8, 1.11.2.2
   17beta-estradiol-2,3-semiquinone + 2 H2O -> 2-hydroxyestradiol-17beta + H+ + H2O2  (lysosome)
   Genes: MPO or TPO or PRDX6 or EPX or LPO Closed in the default model.

62. MAR02102
   17beta-estradiol-2,3-semiquinone + O2 -> 17beta-estradiol-2,3-quinone + H+ + O2-  (cytosol)
   Evidence: PMID 9380738, 9380738, 9380738 Closed in the default model.